Pathway: Metabolic pathways - Vibrio splendidus (part 6 of 9)
KEGG pathway vsl01100
Organism: Vibrio splendidus (Prokaryotes > Bacteria > other Gammaproteobacteria > Vibrio)
Derived from the reference map by orthology, which does not show that the pathway is active here.

GDP-DDmanHep biosynthesis, sedoheptulose-7P => GDP-DDmanHep (module M01028, partly present)
(4) D-glycero-alpha-D-manno-Heptose 1-phosphate <=> GDP-D-glycero-alpha-D-manno-heptose. Reaction R09772. No gene is listed for this step.

Further reactions
  3-Hydroxypropionyl-CoA <=> Propenoyl-CoA. 3-Hydroxypropionyl-CoA <=> Propenoyl-CoA + H2O (R03045, EC 4.2.1.17). Catalysed by 3-hydroxyacyl-CoA dehydrogenase / enoyl-CoA hydratase / 3-hydroxybutyryl-CoA epimerase: fadJ; 3-hydroxyacyl-CoA dehydrogenase / enoyl-CoA hydratase / 3-hydroxybutyryl-CoA epimerase / enoyl-CoA isomerase: fadB.
  Propenoyl-CoA <=> Propanoyl-CoA. Propanoyl-CoA + NADP+ <=> Propenoyl-CoA + NADPH + H+ (R00919, EC 1.3.1.-). Catalysed by acrylyl-CoA reductase (NADPH): LTQ54_08895.
  Acetaldehyde <=> Acetyl-CoA. Acetaldehyde + CoA + NAD+ <=> Acetyl-CoA + NADH + H+ (R00228, EC 1.2.1.10). Catalysed by acetaldehyde dehydrogenase / alcohol dehydrogenase: adhE (LTQ54_13570).
  3-Oxo-OPC8-CoA <=> OPC6-CoA. OPC6-CoA + Acetyl-CoA <=> CoA + 3-Oxo-OPC8-CoA (R07891, EC 2.3.1.16). Catalysed by acetyl-CoA acyltransferase: fadI, fadA.
  3-Oxo-OPC6-CoA <=> OPC4-CoA. OPC4-CoA + Acetyl-CoA <=> CoA + 3-Oxo-OPC6-CoA (R07895, EC 2.3.1.16). Catalysed by acetyl-CoA acyltransferase: fadI, fadA.
  3-Oxo-OPC4-CoA <=> (+)-7-Isojasmonic acid CoA. (+)-7-Isojasmonic acid CoA + Acetyl-CoA <=> CoA + 3-Oxo-OPC4-CoA (R07899, EC 2.3.1.16). Catalysed by acetyl-CoA acyltransferase: fadI, fadA.
  2-Oxoglutarate <=> L-Glutamate. L-Glutamate + NADP+ + H2O <=> 2-Oxoglutarate + Ammonia + NADPH + H+ (R00248, EC 1.4.1.13). Catalysed by glutamate synthase (NADPH) large chain: gltB (LTQ54_06350), gltB (LTQ54_06360); glutamate synthase (NADPH) small chain: LTQ54_06355, LTQ54_06365.
  5'-Methylthioadenosine <=> 5-Methylthio-D-ribose. 5'-Methylthioadenosine + H2O <=> Adenine + 5-Methylthio-D-ribose (R01401, EC 3.2.2.9). Catalysed by adenosylhomocysteine nucleosidase: mtnN.
  5'-Methylthioadenosine <=> S-Methyl-5-thio-D-ribose 1-phosphate. 5'-Methylthioadenosine + Orthophosphate <=> Adenine + S-Methyl-5-thio-D-ribose 1-phosphate (R01402, EC 2.4.2.28). Catalysed by purine-nucleoside/S-methyl-5'-thioadenosine phosphorylase / adenosine deaminase: pgeF.
  4-Methylthio-2-oxobutanoic acid <=> L-Methionine. 4-Methylthio-2-oxobutanoic acid + L-Glutamate <=> L-Methionine + 2-Oxoglutarate (R07396, EC 2.6.1.57). Catalysed by aromatic-amino-acid transaminase: LTQ54_02475.
  (S)-3-Hydroxy-3-methylglutaryl-CoA <=> (R)-Mevalonate. (R)-Mevalonate + CoA + 2 NADP+ <=> (S)-3-Hydroxy-3-methylglutaryl-CoA + 2 NADPH + 2 H+ (R02082, EC 1.1.1.34). Catalysed by hydroxymethylglutaryl-CoA reductase (NADPH): LTQ54_22200.
  trans-Anhydromevalonate 5-phosphate <=> Isopentenyl phosphate. trans-Anhydromevalonate 5-phosphate <=> Isopentenyl phosphate + CO2 (R12895, EC 4.1.1.126). Catalysed by flavin prenyltransferase: LTQ54_10560.
  5-Oxopentanoate <=> Glutarate. 5-Oxopentanoate + NAD+ + H2O <=> Glutarate + NADH + H+ (R02401, EC 1.2.1.20). Catalysed by succinate-semialdehyde dehydrogenase / glutarate-semialdehyde dehydrogenase: LTQ54_18585.
  (S)-2-Hydroxyglutarate <=> 2-Oxoglutarate. (S)-2-Hydroxyglutarate + Quinone <=> 2-Oxoglutarate + Hydroquinone (R12217, EC 1.1.5.13). Catalysed by (S)-2-hydroxyglutarate dehydrogenase: lhgO (LTQ54_16520).
  L-Lysine <=> D-Lysine (R00460, EC 5.1.1.10). Catalysed by amino-acid racemase: LTQ54_23885.
  L-2-Aminoadipate <=> 2-Oxoadipate. L-2-Aminoadipate + 2-Oxoglutarate <=> 2-Oxoadipate + L-Glutamate (R01939, EC 2.6.1.39). Catalysed by 2-aminoadipate transaminase: LTQ54_17435.
  (R)-2-Hydroxyglutarate <=> 2-Oxoglutarate (R13036, EC 1.1.-.-). Catalysed by (R)-2-hydroxyglutarate dehydrogenase: LTQ54_15165.
  Hydrogenobyrinate a,c diamide <=> Cob(II)yrinate a,c diamide. Hydrogenobyrinate a,c diamide + Cobalt ion + ATP + H2O <=> Cob(II)yrinate a,c diamide + Orthophosphate + ADP + H+ (R05227, EC 6.6.1.2). Catalysed by cobaltochelatase CobS: LTQ54_18610; cobaltochelatase CobT: LTQ54_18605.
  Uridine <=> alpha-D-Ribose 1-phosphate. Uridine + Orthophosphate <=> Uracil + alpha-D-Ribose 1-phosphate (R01876, EC 2.4.2.2, 2.4.2.3). Catalysed by uridine phosphorylase: LTQ54_01965, udp (LTQ54_03565); purine/pyrimidine-nucleoside phosphorylase: LTQ54_17355.
  D-Ribulose 1-phosphate <=> Glycerone phosphate. D-Ribulose 1-phosphate <=> Glycerone phosphate + Glycolaldehyde (R12696, EC 4.1.2.17). Catalysed by L-fuculose-phosphate aldolase: LTQ54_23190.
  5-Carboxy-2-pentenoyl-CoA <=> (3S)-3-Hydroxyadipyl-CoA. 5-Carboxy-2-pentenoyl-CoA + H2O <=> (3S)-3-Hydroxyadipyl-CoA (R06942, EC 4.2.1.17). Catalysed by 3-hydroxyacyl-CoA dehydrogenase / enoyl-CoA hydratase / 3-hydroxybutyryl-CoA epimerase: fadJ; 3-hydroxyacyl-CoA dehydrogenase / enoyl-CoA hydratase / 3-hydroxybutyryl-CoA epimerase / enoyl-CoA isomerase: fadB.
  (3S)-3-Hydroxyadipyl-CoA <=> 3-Oxoadipyl-CoA. (3S)-3-Hydroxyadipyl-CoA + NAD+ <=> 3-Oxoadipyl-CoA + NADH + H+ (R06941, EC 1.1.1.35). Catalysed by 3-hydroxyacyl-CoA dehydrogenase / enoyl-CoA hydratase / 3-hydroxybutyryl-CoA epimerase: fadJ; 3-hydroxyacyl-CoA dehydrogenase / enoyl-CoA hydratase / 3-hydroxybutyryl-CoA epimerase / enoyl-CoA isomerase: fadB.
  3-Oxoadipyl-CoA <=> Succinyl-CoA. Succinyl-CoA + Acetyl-CoA <=> CoA + 3-Oxoadipyl-CoA (R00829, EC 2.3.1.16). Catalysed by acetyl-CoA acyltransferase: fadI, fadA.
  Coproporphyrin III <=> Fe-coproporphyrin III. Fe-coproporphyrin III + 2 H+ <=> Coproporphyrin III + Fe2+ (R11329, EC 4.99.1.9). Catalysed by protoporphyrin/coproporphyrin ferrochelatase: hemH.
  L-Leucine <=> 4-Methyl-2-oxopentanoate. L-Leucine + 2-Oxoglutarate <=> 4-Methyl-2-oxopentanoate + L-Glutamate (R01090, EC 2.6.1.42). Catalysed by branched-chain amino acid aminotransferase: LTQ54_08685.
  Oxaloacetate <=> L-Aspartate. L-Aspartate + 2-Oxoglutarate <=> Oxaloacetate + L-Glutamate (R00355, EC 2.6.1.1). Catalysed by aspartate aminotransferase: LTQ54_20640.
  Pyruvate <=> L-Alanine. L-Alanine + 2-Oxoglutarate <=> Pyruvate + L-Glutamate (R00258, EC 2.6.1.2). Catalysed by alanine-synthesizing transaminase: LTQ54_04290.
  N-Acetyl-L-citrulline <=> L-Citrulline. N-Acetyl-L-citrulline + H2O <=> Acetate + L-Citrulline (R09107, EC 3.5.1.16). Catalysed by acetylornithine deacetylase: argE.
  Anthraniloyl-CoA <=> 2-Methylquinolin-4-ol. Anthraniloyl-CoA + 2 Malonyl-CoA <=> 2-Methylquinolin-4-ol + 3 CO2 + 3 CoA (R12049, EC 2.3.1.-). Catalysed by acyl carrier protein: LTQ54_04865, LTQ54_04870, acpP (LTQ54_13885).
  Indoleglycerol phosphate <=> Indole. Indoleglycerol phosphate <=> Indole + D-Glyceraldehyde 3-phosphate (R02340, EC 4.2.1.20). Catalysed by tryptophan synthase alpha chain: trpA; tryptophan synthase beta chain: trpB.
  Acetate <=> Acetyl-CoA. ATP + Acetate + CoA <=> AMP + Diphosphate + Acetyl-CoA (R00235, EC 6.2.1.1). Catalysed by acetyl-CoA synthetase: acs (LTQ54_09725).
  L-Gulonate <=> L-Gulono-1,4-lactone. L-Gulono-1,4-lactone + H2O <=> L-Gulonate (R02933, EC 3.1.1.17). Catalysed by gluconolactonase: LTQ54_03850.
  5,10-Methylenetetrahydrofolate <=> 5-Methyltetrahydrofolate. 5-Methyltetrahydrofolate + NAD+ <=> 5,10-Methylenetetrahydrofolate + NADH + H+ (R07168, EC 1.5.1.54). Catalysed by methylenetetrahydrofolate reductase (NADH): metF (LTQ54_09965).
  Thiamin monophosphate <=> Thiamine. Thiamin monophosphate + H2O <=> Thiamine + Orthophosphate (R02135, EC 3.1.3.1, 3.1.3.100). Catalysed by alkaline phosphatase: LTQ54_13390; ribosome biogenesis GTPase / thiamine phosphate phosphatase: rsgA (LTQ54_07500), rsgA (LTQ54_23525).
  UDP-N-acetyl-alpha-D-glucosamine <=> UDP-2-acetamido-2,6-dideoxy-beta-L-arabino-hexos-4-ulose. UDP-N-acetyl-alpha-D-glucosamine <=> UDP-2-acetamido-2,6-dideoxy-beta-L-arabino-hexos-4-ulose + H2O (R09697, EC 4.2.1.115). Catalysed by UDP-N-acetylglucosamine 4,6-dehydratase: pseB (LTQ54_07860).
  Maleic acid <=> Fumarate (R01087, EC 5.2.1.1). Catalysed by maleate isomerase: LTQ54_16475.
  Starch <=> Maltodextrin. Starch + n H2O <=> (n+1) Maltodextrin (R11261, EC 3.2.1.68). Catalysed by isoamylase: glgX (LTQ54_23635).
  L-Threonine <=> 2-Oxobutanoate. L-Threonine <=> 2-Oxobutanoate + Ammonia (R00996, EC 4.3.1.19). Catalysed by threonine dehydratase: ilvA (LTQ54_08695).
  (Gal)1 (GlcNAc)2 (S)1 <=> (Gal)1 (GlcNAc)1 (S)1. G13074 + H2O <=> G01391 + N-Acetyl-D-glucosamine (R07809, EC 3.2.1.52). Catalysed by hexosaminidase: LTQ54_04960, LTQ54_11615, LTQ54_16545.
  (Gal)1 (GlcNAc)2 (S)2 <=> (Gal)1 (GlcNAc)1 (S)1. G13073 + H2O <=> G01391 + N-Acetyl-D-glucosamine 6-sulfate (R07810, EC 3.2.1.52). Catalysed by hexosaminidase: LTQ54_04960, LTQ54_11615, LTQ54_16545.
  Ammonia <=> L-Glutamine. ATP + L-Glutamate + Ammonia <=> ADP + Orthophosphate + L-Glutamine (R00253, EC 6.3.1.2). Catalysed by glutamine synthetase: glnA (LTQ54_08185).
  Pseudaminic acid <=> CMP-pseudaminic acid. Pseudaminic acid + CTP <=> CMP-pseudaminic acid + Diphosphate (R09843, EC 2.7.7.81). Catalysed by pseudaminic acid cytidylyltransferase: pseF (LTQ54_07835).
  (2R)-3-Sulfolactate <=> 3-Sulfopyruvate. (2R)-3-Sulfolactate + NAD+ <=> 3-Sulfopyruvate + NADH + H+ (R07136, EC 1.1.1.37). Catalysed by malate dehydrogenase: mdh.
  D-Mannonate <=> 2-Dehydro-3-deoxy-D-gluconate. D-Mannonate <=> 2-Dehydro-3-deoxy-D-gluconate + H2O (R05606, EC 4.2.1.8). Catalysed by mannonate dehydratase: LTQ54_16215.
  O-Phospho-L-homoserine <=> L-Threonine. O-Phospho-L-homoserine + H2O <=> L-Threonine + Orthophosphate (R01466, EC 4.2.3.1). Catalysed by threonine synthase: thrC (LTQ54_06300).
  Reduced FMN <=> FMN. Reduced FMN + NAD+ <=> FMN + NADH + H+ (R05705, EC 1.5.1.41). Catalysed by NAD(P)H-flavin reductase: fre (LTQ54_09125).
  5-Carboxymethyl-2-hydroxymuconate <=> 5-Carboxy-2-oxohept-3-enedioate (R04379, EC 5.3.3.10). Catalysed by 5-carboxymethyl-2-hydroxymuconate isomerase: LTQ54_09875, LTQ54_17430.
  1-Dephospho-KDO2-lipid A <=> 1-PEtN-KDO2-lipid A. Phosphatidylethanolamine + 1-Dephospho-KDO2-lipid A <=> Diacylglycerol + 1-PEtN-KDO2-lipid A (R12202, EC 2.7.8.43). Catalysed by lipid A ethanolaminephosphotransferase: LTQ54_16600.
  4'-Dephosphorylated 1-PEtN-KDO-lipid A <=> H. pylori KDO-lipid A. 4'-Dephosphorylated 1-PEtN-KDO-lipid A + H2O <=> H. pylori KDO-lipid A + (R)-3-(Tetradecanoyloxy)hexadecanoic acid (R12204, EC 3.1.1.-). Catalysed by lipid A 3-O-deacylase: LTQ54_14025.
  L-Serine <=> Pyruvate. L-Serine <=> Pyruvate + Ammonia (R00220, EC 4.3.1.17, 4.3.1.19). Catalysed by L-serine dehydratase: LTQ54_02400, LTQ54_03920, LTQ54_22500; threonine dehydratase: ilvA.
  8-Amino-7-(carboxyamino)nonanoate <=> Dethiobiotin. 8-Amino-7-(carboxyamino)nonanoate + ATP <=> Dethiobiotin + ADP + Orthophosphate (R12934, EC 6.3.3.3). Catalysed by dethiobiotin synthetase: bioD.
  1D-myo-Inositol 3-phosphate <=> myo-Inositol. 1D-myo-Inositol 3-phosphate + H2O <=> myo-Inositol + Orthophosphate (R01187, EC 3.1.3.25). Catalysed by myo-inositol-1(or 4)-monophosphatase: suhB (LTQ54_05820).
  gamma-Glutamyl-gamma-aminobutyraldehyde <=> 4-(L-gamma-Glutamylamino)butanoate. gamma-Glutamyl-gamma-aminobutyraldehyde + NAD+ + H2O <=> 4-(L-gamma-Glutamylamino)butanoate + NADH + H+ (R07417, EC 1.2.1.99). Catalysed by 4-(gamma-glutamylamino)butanal dehydrogenase: LTQ54_17875.
  gamma-Glutamyl-gamma-aminobutyraldehyde <=> 4-(L-gamma-Glutamylamino)butanoate. gamma-Glutamyl-gamma-aminobutyraldehyde + NADP+ + H2O <=> 4-(L-gamma-Glutamylamino)butanoate + NADPH + H+ (R07418, EC 1.2.1.99). Catalysed by 4-(gamma-glutamylamino)butanal dehydrogenase: LTQ54_17875.
  (S)-Malate <=> Pyruvate + CO2. (S)-Malate + NADP+ <=> Pyruvate + CO2 + NADPH + H+ (R00216, EC 1.1.1.40). Catalysed by malate dehydrogenase (oxaloacetate-decarboxylating)(NADP+): LTQ54_09945.
  sn-Glycerol 3-phosphate <=> 1-Acyl-sn-glycerol 3-phosphate. sn-Glycerol 3-phosphate + Acyl-CoA <=> 1-Acyl-sn-glycerol 3-phosphate + CoA (R00851, EC 2.3.1.15). Catalysed by glycerol-3-phosphate O-acyltransferase: plsB (LTQ54_09385).
  1-Acyl-sn-glycerol 3-phosphate <=> Phosphatidate. Phosphatidate + CoA <=> 1-Acyl-sn-glycerol 3-phosphate + Acyl-CoA (R02241, EC 2.3.1.51). Catalysed by 1-acyl-sn-glycerol-3-phosphate acyltransferase: LTQ54_05605, LTQ54_10685.
  (S)-1-Pyrroline-5-carboxylate <=> L-Proline. L-Proline + NAD+ <=> (S)-1-Pyrroline-5-carboxylate + NADH + H+ (R01248, EC 1.5.1.2). Catalysed by pyrroline-5-carboxylate reductase: proC.
  1,6-Anhydro-N-acetyl-beta-muramate <=> N-Acetylmuramic acid 6-phosphate. ATP + 1,6-Anhydro-N-acetyl-beta-muramate + H2O <=> ADP + N-Acetylmuramic acid 6-phosphate (R12755, EC 2.7.1.170). Catalysed by anhydro-N-acetylmuramic acid kinase: LTQ54_06085.
  Prephenate <=> 3-(4-Hydroxyphenyl)pyruvate. Prephenate + NAD+ <=> 3-(4-Hydroxyphenyl)pyruvate + CO2 + NADH + H+ (R01728, EC 1.3.1.12). Catalysed by chorismate mutase / prephenate dehydrogenase: tyrA.
  Succinate semialdehyde <=> Succinate. Succinate semialdehyde + NAD+ + H2O <=> Succinate + NADH + H+ (R00713, EC 1.2.1.16). Catalysed by succinate-semialdehyde dehydrogenase / glutarate-semialdehyde dehydrogenase: LTQ54_18585.
  Succinate semialdehyde <=> Succinate. Succinate semialdehyde + NADP+ + H2O <=> Succinate + NADPH + H+ (R00714, EC 1.2.1.16, 1.2.1.79). Catalysed by succinate-semialdehyde dehydrogenase / glutarate-semialdehyde dehydrogenase: LTQ54_18585.
  Prephenate <=> L-Arogenate. Oxaloacetate + L-Arogenate <=> L-Aspartate + Prephenate (R01731, EC 2.6.1.57). Catalysed by aromatic-amino-acid transaminase: LTQ54_02475.
  alpha-D-Glucose 6-phosphate <=> D-Glucose 1-phosphate. D-Glucose 1-phosphate <=> alpha-D-Glucose 6-phosphate (R00959, EC 5.4.2.2). Catalysed by phosphoglucomutase: pgm.
  L-Ornithine <=> D-Ornithine (R00672, EC 5.1.1.10). Catalysed by amino-acid racemase: LTQ54_23885.
  L-Arogenate <=> L-Phenylalanine. L-Arogenate <=> L-Phenylalanine + H2O + CO2 (R00691, EC 4.2.1.51, 4.2.1.91). Catalysed by cyclohexadienyl dehydratase: LTQ54_15580; chorismate mutase / prephenate dehydratase: pheA.
  N-Acetyl-D-glucosamine <=> N-Acetyl-D-glucosamine 6-phosphate. ATP + N-Acetyl-D-glucosamine <=> ADP + N-Acetyl-D-glucosamine 6-phosphate (R01201, EC 2.7.1.59). Catalysed by N-acetylglucosamine kinase: nagK (LTQ54_00540).
  Thiosulfate <=> Tetrathionate. 2 Thiosulfate + 2 Ferricytochrome c <=> Tetrathionate + 2 Ferrocytochrome c (R00029, EC 1.8.2.2). Catalysed by thiosulfate dehydrogenase: LTQ54_23570.
  Hexadecanoic acid <=> Palmitoyl-CoA. ATP + Hexadecanoic acid + CoA <=> AMP + Palmitoyl-CoA + Diphosphate (R01280, EC 6.2.1.3). Catalysed by long-chain-fatty-acid---CoA ligase: LTQ54_06775, LTQ54_11970, fadD (LTQ54_13185), LTQ54_18290, LTQ54_20585.
  D-Ribose 5-phosphate <=> 5-Phospho-alpha-D-ribose 1-diphosphate. ATP + D-Ribose 5-phosphate <=> AMP + 5-Phospho-alpha-D-ribose 1-diphosphate (R01049, EC 2.7.6.1). Catalysed by ribose-phosphate pyrophosphokinase: LTQ54_05045.
  2-Oxoadipate <=> Glutaryl-CoA. 2-Oxoadipate + CoA + NAD+ <=> Glutaryl-CoA + CO2 + NADH + H+ (R01933, EC 1.2.1.-). Catalysed by dihydrolipoyl dehydrogenase: LTQ54_10015, lpdA; 2-oxoglutarate dehydrogenase E2 component (dihydrolipoamide succinyltransferase): odhB.
  Malonyl-[acyl-carrier protein] + Hexadecanoyl-[acp] <=> 3-Oxostearoyl-[acp]. Hexadecanoyl-[acp] + Malonyl-[acyl-carrier protein] <=> 3-Oxostearoyl-[acp] + Acyl-carrier protein + CO2 (R07762, EC 2.3.1.179, 2.3.1.41). Catalysed by 3-oxoacyl-[acyl-carrier-protein] synthase I: LTQ54_04920, fabB; 3-oxoacyl-[acyl-carrier-protein] synthase II: LTQ54_04935, fabF.
  3-Oxostearoyl-[acp] <=> (3R)-3-Hydroxyoctadecanoyl-[acyl-carrier protein]. 3-Oxostearoyl-[acp] + NADPH + H+ <=> (3R)-3-Hydroxyoctadecanoyl-[acyl-carrier protein] + NADP+ (R07763, EC 1.1.1.100). Catalysed by 3-oxoacyl-[acyl-carrier protein] reductase: LTQ54_04930, fabG, LTQ54_15680.
  (3R)-3-Hydroxyoctadecanoyl-[acyl-carrier protein] <=> (2E)-Octadecenoyl-[acp]. (3R)-3-Hydroxyoctadecanoyl-[acyl-carrier protein] <=> (2E)-Octadecenoyl-[acp] + H2O (R07764, EC 2.3.1.-, 4.2.1.-). Catalysed by 3-hydroxyacyl-[acyl-carrier-protein] dehydratase: fabZ.
  Retinol <=> Retinal. Retinol + NAD+ <=> Retinal + NADH + H+ (R02124, EC 1.1.1.1). Catalysed by S-(hydroxymethyl)glutathione dehydrogenase / alcohol dehydrogenase: LTQ54_17995.
  CoA <=> Acyl-carrier protein. CoA + Apo-[acyl-carrier protein] <=> Adenosine 3',5'-bisphosphate + Acyl-carrier protein (R01625, EC 2.7.8.7, 2.7.8.-). Catalysed by holo-[acyl-carrier protein] synthase: acpS (LTQ54_11190); enterobactin synthetase component D / holo-[acyl-carrier protein] synthase: LTQ54_14470; 4'-phosphopantetheinyl transferase: LTQ54_04385.
  Acyl-carrier protein <=> Pantetheine 4'-phosphate. Acyl-carrier protein + H2O <=> Pantetheine 4'-phosphate + Apo-[acyl-carrier protein] (R01623, EC 3.1.4.14). Catalysed by acyl carrier protein phosphodiesterase: LTQ54_21125.
  Pantetheine 4'-phosphate <=> Dephospho-CoA. Dephospho-CoA + H2O <=> Pantetheine 4'-phosphate + AMP (R03036, EC 3.6.1.9). Catalysed by nucleoside triphosphate diphosphatase: mazG (LTQ54_11210).
  Acetoacetyl-CoA <=> Acetoacetate. ATP + Acetoacetate + CoA <=> AMP + Diphosphate + Acetoacetyl-CoA (R01357, EC 6.2.1.16). Catalysed by acetoacetyl-CoA synthetase: LTQ54_16880.
  (S)-3-Hydroxybutanoyl-CoA <=> (R)-3-Hydroxybutanoyl-CoA (R03276, EC 5.1.2.3). Catalysed by 3-hydroxyacyl-CoA dehydrogenase / enoyl-CoA hydratase / 3-hydroxybutyryl-CoA epimerase: fadJ; 3-hydroxyacyl-CoA dehydrogenase / enoyl-CoA hydratase / 3-hydroxybutyryl-CoA epimerase / enoyl-CoA isomerase: fadB.
  Crotonoyl-CoA <=> Butanoyl-CoA. Butanoyl-CoA + NAD+ <=> Crotonoyl-CoA + NADH + H+ (R01171, EC 1.3.1.44). Catalysed by enoyl-[acyl-carrier protein] reductase / trans-2-enoyl-CoA reductase (NAD+): LTQ54_02590, LTQ54_20870.
  Propanoyl-CoA <=> Propanoyl phosphate. Propanoyl-CoA + Orthophosphate <=> Propanoyl phosphate + CoA (R00921, EC 2.3.1.8). Catalysed by phosphate acetyltransferase: pta; phosphate acetyltransferase: pta.
  Propanoyl-CoA <=> 2-Methylacetoacetyl-CoA. Propanoyl-CoA + Acetyl-CoA <=> CoA + 2-Methylacetoacetyl-CoA (R00927, EC 2.3.1.16). Catalysed by acetyl-CoA acyltransferase: fadI, fadA.
  Fumarate <=> L-Aspartate. L-Aspartate <=> Fumarate + Ammonia (R00490, EC 4.3.1.1). Catalysed by aspartate ammonia-lyase: aspA (LTQ54_09825).
  L-Glutamate <=> L-Glutamine. L-Glutamine + H2O <=> L-Glutamate + Ammonia (R00256, EC 3.5.1.2, 6.3.5.5). Catalysed by glutaminase: glsB (LTQ54_10935); carbamoyl-phosphate synthase large subunit: carB; carbamoyl-phosphate synthase small subunit: carA.
  L-Glutamate <=> D-Glutamate (R00260, EC 5.1.1.3). Catalysed by glutamate racemase: murI (LTQ54_09445).
  2-Oxoglutarate <=> L-Glutamate. 2 L-Glutamate + NADP+ <=> L-Glutamine + 2-Oxoglutarate + NADPH + H+ (R00114, EC 1.4.1.13). Catalysed by glutamate synthase (NADPH) large chain: gltB; glutamate synthase (NADPH) small chain: LTQ54_06355, LTQ54_06365.
  L-Glutamate <=> (S)-1-Pyrroline-5-carboxylate. (S)-1-Pyrroline-5-carboxylate + NAD+ + 2 H2O <=> L-Glutamate + NADH + H+ (R00707, EC 1.2.1.88). Catalysed by RHH-type transcriptional regulator, proline utilization regulon repressor / proline dehydrogenase / delta 1-pyrroline-5-carboxylate dehydrogenase: putA.
  2-Oxoglutarate <=> L-Glutamate. L-Glutamate + NAD+ + H2O <=> 2-Oxoglutarate + Ammonia + NADH + H+ (R00243, EC 1.4.1.2). Catalysed by glutamate dehydrogenase: LTQ54_00145.
  Glyoxylate <=> 2-Hydroxy-3-oxopropanoate. 2 Glyoxylate <=> 2-Hydroxy-3-oxopropanoate + CO2 (R00013, EC 4.1.1.47). Catalysed by tartronate-semialdehyde synthase: gcl (LTQ54_17680).
  (4R)-4-Hydroxy-2-oxoglutarate <=> L-erythro-4-Hydroxyglutamate. L-erythro-4-Hydroxyglutamate + 2-Oxoglutarate <=> (4R)-4-Hydroxy-2-oxoglutarate + L-Glutamate (R05052, EC 2.6.1.1). Catalysed by aspartate aminotransferase: LTQ54_20640.
  L-erythro-4-Hydroxyglutamate <=> L-1-Pyrroline-3-hydroxy-5-carboxylate. L-1-Pyrroline-3-hydroxy-5-carboxylate + NAD+ + 2 H2O <=> L-erythro-4-Hydroxyglutamate + NADH + H+ (R04444, EC 1.2.1.88). Catalysed by RHH-type transcriptional regulator, proline utilization regulon repressor / proline dehydrogenase / delta 1-pyrroline-5-carboxylate dehydrogenase: putA.
  L-erythro-4-Hydroxyglutamate <=> L-1-Pyrroline-3-hydroxy-5-carboxylate. L-1-Pyrroline-3-hydroxy-5-carboxylate + NADP+ + 2 H2O <=> L-erythro-4-Hydroxyglutamate + NADPH + H+ (R04445, EC 1.2.1.88). Catalysed by RHH-type transcriptional regulator, proline utilization regulon repressor / proline dehydrogenase / delta 1-pyrroline-5-carboxylate dehydrogenase: putA.
  L-erythro-4-Hydroxyglutamate <=> L-4-Hydroxyglutamate semialdehyde. L-erythro-4-Hydroxyglutamate + NADH + H+ <=> L-4-Hydroxyglutamate semialdehyde + NAD+ + H2O (R05051, EC 1.2.1.88). Catalysed by RHH-type transcriptional regulator, proline utilization regulon repressor / proline dehydrogenase / delta 1-pyrroline-5-carboxylate dehydrogenase: putA.
  L-Serine + Glyoxylate <=> Glycine + Hydroxypyruvate. L-Serine + Pyruvate <=> Hydroxypyruvate + L-Alanine (R00585, EC 2.6.1.51). Catalysed by alanine-glyoxylate transaminase / serine-glyoxylate transaminase / serine-pyruvate transaminase: LTQ54_07120.
  Pyridoxine <=> Pyridoxine phosphate. ATP + Pyridoxine <=> ADP + Pyridoxine phosphate (R01909, EC 2.7.1.35). Catalysed by pyridoxine kinase: pdxY (LTQ54_20975).
  Pyridoxine <=> Pyridoxine phosphate. Pyridoxine + Orthophosphate <=> Pyridoxine phosphate + H2O (R01911, EC 3.1.3.74). Catalysed by sugar-phosphatase / pyridoxal phosphatase: LTQ54_09260.
  Hydroxypyruvate <=> 2-Hydroxy-3-oxopropanoate (R01394, EC 5.3.1.22). Catalysed by hydroxypyruvate isomerase: hyi (LTQ54_17685).
  Glycine <=> L-2-Amino-3-oxobutanoic acid. Acetyl-CoA + Glycine <=> CoA + L-2-Amino-3-oxobutanoic acid (R00371, EC 2.3.1.29). Catalysed by glycine C-acetyltransferase: LTQ54_22375.
  Glycine <=> L-Threonine. L-Threonine <=> Glycine + Acetaldehyde (R00751, EC 4.1.2.48). Catalysed by threonine aldolase: ltaE (LTQ54_20240).
  L-Threonine <=> L-2-Amino-3-oxobutanoic acid. L-Threonine + NAD+ <=> L-2-Amino-3-oxobutanoic acid + NADH + H+ (R01465, EC 1.1.1.103). Catalysed by threonine 3-dehydrogenase: tdh (LTQ54_22370).
  Ammonia <=> Hydroxylamine. Ammonia + NAD+ + H2O <=> Hydroxylamine + NADH + H+ (R00143, EC 1.7.99.1). Catalysed by hydroxylamine reductase: hcp (LTQ54_22790).
  Ammonia <=> Carbamoyl phosphate. ATP + Ammonia + HCO3- <=> ADP + Carbamoyl phosphate + H2O (R00150, EC 2.7.2.2). Catalysed by carbamate kinase: arcC (LTQ54_09805), LTQ54_16875.
  L-Aspartate <=> D-Aspartate (R00491, EC 5.1.1.13). Catalysed by aspartate racemase: LTQ54_21020.
  Pyruvate <=> (S)-Lactate. (S)-Lactate + 2 Ferricytochrome c <=> Pyruvate + 2 Ferrocytochrome c + 2 H+ (R00196, EC 1.1.2.3). Catalysed by L-lactate dehydrogenase (cytochrome): lldD (LTQ54_17480).
  Acetate <=> Acetyl adenylate. ATP + Acetate <=> Diphosphate + Acetyl adenylate (R00316, EC 6.2.1.1). Catalysed by acetyl-CoA synthetase: acs.
  Acetyl adenylate <=> Acetyl-CoA. Acetyl adenylate + CoA <=> AMP + Acetyl-CoA (R00236, EC 6.2.1.1). Catalysed by acetyl-CoA synthetase: acs.
  Acetaldehyde <=> Acetate. Acetaldehyde + NADP+ + H2O <=> Acetate + NADPH + H+ (R00711, EC 1.2.1.-). Catalysed by aldehyde dehydrogenase: LTQ54_17970.
  Acetaldehyde <=> Phosphonoacetaldehyde. Phosphonoacetaldehyde + H2O <=> Acetaldehyde + Orthophosphate (R00747, EC 3.11.1.1). Catalysed by phosphonoacetaldehyde hydrolase: LTQ54_22585.
  Acetyl phosphate <=> Acetate. Acetyl phosphate + H2O <=> Acetate + Orthophosphate (R00317, EC 3.6.1.7). Catalysed by acylphosphatase: yccX (LTQ54_00025).
  Pyruvate <=> Acetyl-CoA. Pyruvate + CoA + NAD+ <=> Acetyl-CoA + CO2 + NADH + H+ (R00209, EC 1.2.1.104). Catalysed by pyruvate dehydrogenase E1 component: aceE (LTQ54_11475); dihydrolipoyl dehydrogenase: LTQ54_10015, lpdA; pyruvate dehydrogenase E2 component (dihydrolipoyllysine-residue acetyltransferase): aceF (LTQ54_11480).
  Pyruvate <=> Acetyl-CoA. Acetyl-CoA + Formate <=> CoA + Pyruvate (R00212, EC 2.3.1.54). Catalysed by formate C-acetyltransferase: pflB (LTQ54_14030).
  Pyruvate <=> (R)-Lactate. (R)-Lactate + Acceptor <=> Pyruvate + Reduced acceptor (R00297, EC 1.1.99.6). Catalysed by D-lactate dehydrogenase: LTQ54_17475.
  Pyruvate <=> (R)-Lactate. (R)-Lactate + NAD+ <=> Pyruvate + NADH + H+ (R00704, EC 1.1.1.28). Catalysed by D-lactate dehydrogenase: LTQ54_23665.
  Pyruvate <=> L-Cysteine. L-Cysteine + H2O <=> Hydrogen sulfide + Pyruvate + Ammonia (R00782, EC 4.4.1.13, 4.4.1.28). Catalysed by cysteine-S-conjugate beta-lyase: LTQ54_02955; L-cysteine desulfidase: LTQ54_04165.
  L-Cystine <=> Thiocysteine. L-Cystine + H2O <=> Pyruvate + Ammonia + Thiocysteine (R02408, EC 4.4.1.13). Catalysed by cysteine-S-conjugate beta-lyase: LTQ54_02955.
  L-Cysteate <=> 3-Sulfopyruvate. L-Cysteate + 2-Oxoglutarate <=> 3-Sulfopyruvate + L-Glutamate (R02433, EC 2.6.1.1). Catalysed by aspartate aminotransferase: LTQ54_20640.
  D-Alanine <=> D-Alanyl-D-alanine. ATP + 2 D-Alanine <=> ADP + Orthophosphate + D-Alanyl-D-alanine (R01150, EC 6.3.2.4). Catalysed by D-alanine-D-alanine ligase: LTQ54_20790.
  Pyruvate <=> Mercaptopyruvate. Mercaptopyruvate + Thioredoxin <=> Hydrogen sulfide + Pyruvate + Thioredoxin disulfide (R03105, EC 2.8.1.2). Catalysed by thiosulfate/3-mercaptopyruvate sulfurtransferase: LTQ54_19495.
  L-Cysteine <=> D-Cysteine (R00903, EC 5.1.1.10). Catalysed by amino-acid racemase: LTQ54_23885.
  3-Sulfinylpyruvate <=> 3-Sulfino-L-alanine. 3-Sulfino-L-alanine + 2-Oxoglutarate <=> 3-Sulfinylpyruvate + L-Glutamate (R02619, EC 2.6.1.1). Catalysed by aspartate aminotransferase: LTQ54_20640.
  3-Sulfino-L-alanine <=> Sulfur dioxide. 3-Sulfino-L-alanine <=> L-Alanine + Sulfur dioxide (R00863, EC 4.1.1.12). Catalysed by aspartate 4-decarboxylase: LTQ54_19605, LTQ54_20980.
  L-Cysteine + [Enzyme]-cysteine <=> [Enzyme]-S-sulfanylcysteine. [Enzyme]-cysteine + L-Cysteine <=> [Enzyme]-S-sulfanylcysteine + L-Alanine (R07460, EC 2.8.1.7). Catalysed by cysteine desulfurase: LTQ54_05805.
  Sulfoacetaldehyde <=> Acetyl phosphate. Sulfoacetaldehyde + Orthophosphate <=> Acetyl phosphate + Sulfite (R05651, EC 2.3.3.15). Catalysed by sulfoacetaldehyde acetyltransferase: xsc (LTQ54_18615).
  Taurine <=> Sulfoacetaldehyde. Taurine + H2O + 2 Ferricytochrome c <=> Sulfoacetaldehyde + Ammonia + 2 Ferrocytochrome c + 2 H+ (R01685, EC 1.4.2.-). Catalysed by taurine dehydrogenase small subunit: LTQ54_18625; taurine dehydrogenase large subunit: LTQ54_18630.
  Mercaptopyruvate <=> L-Cysteine. L-Cysteine + 2-Oxoglutarate <=> Mercaptopyruvate + Glutamate (R00896, EC 2.6.1.1). Catalysed by aspartate aminotransferase: LTQ54_20640.
  Methylglyoxal <=> Hydroxyacetone. Methylglyoxal + NADPH + H+ <=> Hydroxyacetone + NADP+ (R02528, EC 1.1.1.-). Catalysed by NADP-dependent alcohol dehydrogenase: LTQ54_19780.
  Phosphoenolpyruvate <=> Pyruvate. Nucleoside triphosphate + Pyruvate <=> NDP + Phosphoenolpyruvate (R02320, EC 2.7.1.40). Catalysed by pyruvate kinase: pykF, pyk.
  Oxaloacetate <=> L-Aspartate. L-Aspartate + H2O + Oxygen <=> Oxaloacetate + Ammonia + Hydrogen peroxide (R00357, EC 1.4.3.16). Catalysed by L-aspartate oxidase: nadB.
